M_xanthus_V5_efflux_P_E_coli_1-3 (BondonMickael/M_xanthus-E_coli-Predation): Inositol phosphate metabolism
Organism: an organism or community that the file does not name
3 reactions and 2 genes.
The model file names no subsystems; reactions are grouped by the subsystem or pathway that their identifiers have in BiGG, VMH, KEGG or MetaCyc, so a group may be only a fragment of its pathway.

reaction | equation | compartment | EC | gene rule | PMID
rxn00881_c: 1D-myo-Inositol 1-phosphate phosphohydrolase [c] | H2O + Inositol 1-phosphate -> L-Inositol + Phosphate | cytosol | 3.1.3.25 | MXAN_1914 | -
rxn00609_c: myo-Inositol-1-phosphate synthase [c] | Inositol 1-phosphate <-> D-glucose-6-phosphate | cytosol | - | MXAN_0452 | -
rxn00882_c: 1D-myo-Inositol 4-phosphate phosphohydrolase [c] | H2O + Inositol 4-phosphate -> L-Inositol + Phosphate | cytosol | 3.1.3.25 | MXAN_1914 | -

Genes: MXAN_1914, MXAN_0452